One subsystem of 568813.3 (emmamglass/PATHGENN), a genome-scale metabolic model of Streptococcus suis SC84: 10 reactions and 10 genes.
The model file names no subsystems; reactions are grouped by the subsystem or pathway that their identifiers have in BiGG, VMH, KEGG or MetaCyc, so a group may be only a fragment of its pathway.
Gene identifiers with a prefix, such as ssb:SSUBM407_0780, appear to be sequence matches in KEGG and can belong to other species.

reaction | equation | compartment | EC | gene rule | PMID
beta-D-glucuronoside glucuronosohydrolase | Glucuronide + H2O ⇌ Alcohol + beta-D-Glucuronic acid | cytosol | 3.2.1.31 | ssb:SSUBM407_0780 | -
D-glucuronate aldose-ketose-isomerase | beta-D-Glucuronic acid ⇌ D-Fructuronate | cytosol | 5.3.1.12 | ssb:SSUBM407_0783 | -
L-ribulose-5-phosphate 4-epimerase | L-ribulose-5-phosphate ⇌ D-Xylulose5-phosphate | cytosol | 5.1.3.4 | ssb:SSUBM407_1913 | -
Ribulose Phosphate 3 Epimerase | L-ribulose-5-phosphate ⇌ L-Xylulose 5-phosphate | cytosol | 5.-.-.-, 5.1.3.1, 5.1.3.22 | ssb:SSUBM407_1914 | -
D-Galacturonate aldose-ketose-isomerase | galacturonate ⇌ D-Tagaturonate | cytosol | 5.3.1.12 | ssb:SSUBM407_0783 | -
D-mannonate hydro-lyase | D-Mannonate → H2O + 2-keto-3-deoxygluconate | cytosol | 4.2.1.8 | ssb:SSUBM407_0784 | -
2-Dehydro-3-deoxy-D-gluconate:NAD+ 5-oxidoreductase | 2-keto-3-deoxygluconate + NAD ⇌ 2,5-Diketo-3-deoxy-D-gluconate + NADH + H+ | cytosol | 1.1.1.125, 1.1.1.127 | swa:A284_11480 or cate:C2869_03890 | -
GALU | UTP + Glucose-1-phosphate ⇌ PPi + UDP-glucose | cytosol | 2.7.7.9 | ssb:SSUBM407_1898 | -
3-dehydro-L-gulonate-6-phosphate carboxy-lyase | 3-keto-L-gulonate-6-phosphate + H+ → CO2 + L-Xylulose 5-phosphate | cytosol | 4.1.1.85 | ssb:SSUBM407_1915 | -
D-xylose:NADP+ 1-oxidoreductase | beta-D-Xylose + NADP ⇌ D-Xylonolactone + NADPH + H+ | cytosol | 1.1.1.179 | pkb:B4V02_20495 | -

Genes: ssb:SSUBM407_0780, ssb:SSUBM407_1913, ssb:SSUBM407_1914, swa:A284_11480, cate:C2869_03890, ssb:SSUBM407_0783, ssb:SSUBM407_0784, ssb:SSUBM407_1898, ssb:SSUBM407_1915, pkb:B4V02_20495

Subsystem: Pentose and glucuronate interconversions